SRR9220391.asm1 (Gibbons-Lab/2021_microbiome_course_data): Alternate Carbon and Nitrogen source, D Amino acids Metabolism
Organism: an organism or community that the file does not name
9 reactions and 2 genes.
The model file names no subsystems; reactions are grouped by the subsystem or pathway that their identifiers have in BiGG, VMH, KEGG or MetaCyc, so a group may be only a fragment of its pathway.

1. D Amino acid dehydrogenase  val D (DAAD12)
   FAD + H2O + D Valine + 2 H+ -> 3-Methyl-2-oxobutanoate + FADH2 + Ammonium  (cytosol)
   Genes: k141_66_49

2. D Amino acid dehydrogenase  arg D (DAAD2)
   D-Arginine + FAD + H2O -> 2-Oxoarginine + FADH2 + Ammonium  (cytosol)
   Genes: k141_66_49

3. D Amino acid dehydrogenase  orn D (DAAD5)
   FAD + H2O + D-Ornithine -> 5-Amino-2-oxopentanoate + FADH2 + Ammonium  (cytosol)
   Genes: k141_66_49

4. D Amino acid dehydrogenase  pro D (DAAD7)
   FAD + D-Proline -> 1-Pyrroline-2-carboxylate + FADH2  (cytosol)
   Genes: k141_66_49

5. Delta1 piperideine 2 carboxylate reductase (1P2CBXLR)
   1-Pyrroline-2-carboxylate + 2 H+ + NADPH -> NADP+ + L-Proline  (cytosol)

6. D Amino acid dehydrogenase  ser D (DAAD8)
   FAD + H2O + D-Serine -> FADH2 + Hydroxypyruvate + Ammonium  (cytosol)
   Genes: k141_66_49

7. Cysteine racemase (DLCYSR)
   L-Cysteine <-> D-Cysteine  (cytosol)
   Genes: k141_181_86

8. Methionine racemase (DLMETR)
   L-Methionine <-> D-Methionine  (cytosol)
   Genes: k141_181_86

9. D Amino acid dehydrogenase  D met (DAAD4)
   FAD + H2O + D-Methionine -> 2-keto-4-methylthiobutyrate + FADH2 + Ammonium  (cytosol)
   Genes: k141_66_49

Genes: k141_66_49, k141_181_86